One subsystem of Path2Models BMID000000140558, a genome-scale metabolic model of Thermomicrobium roseum (strain ATCC 27502 / DSM 5159 / P-2): 30 reactions and 50 genes.
The model assigns no subsystems; reactions are grouped by the KEGG pathway of their KEGG reaction, so a group may be only a fragment of its pathway. Arrows are two-way because the pipeline did not curate directions.

- ATP + L-aspartate(1-) <=> 4-phosphonato-L-aspartic acid(2-) + ADP in the intracellular. ATP:L-aspartate 4-phosphotransferase (EC 2.7.2.4), encoded by trd_A0414 or MetaCyc_GI0S_2382_MONOMER. KEGG R00480.
- H(+) + 4-phosphonato-L-aspartic acid(2-) + NADPH <=> L-aspartate 4-semialdehyde + NADP(+) + phosphate in the intracellular. L-Aspartate-4-semialdehyde:NADP+ oxidoreductase (phosphorylating) (EC 1.2.1.11), encoded by trd_0366 or MetaCyc_GI0S_364_MONOMER. KEGG R02291.
- H(+) + NADH(2-) + L-aspartate 4-semialdehyde <=> L-homoserine zwitterion + NAD(+) in the intracellular. L-Homoserine:NAD+ oxidoreductase (EC 1.1.1.3), encoded by trd_0367. KEGG R01773.
- H(+) + O-phosphonato-L-homoserine(2-) + ADP <=> ATP + L-homoserine zwitterion in the intracellular. ATP:L-homoserine O-phosphotransferase (EC 2.7.1.39), encoded by trd_1251 or MetaCyc_GI0S_1239_MONOMER. KEGG R01771.
- H(+) + L-aspartate 4-semialdehyde + NADPH <=> L-homoserine zwitterion + NADP(+) in the intracellular. L-homoserine:NADP+ oxidoreductase (EC 1.1.1.3), encoded by trd_0367 or MetaCyc_GI0S_365_MONOMER. KEGG R01775.
- H(+) + 3-hydroxypyruvate + NADPH <=> D-glycerate + NADP(+) in the intracellular. D-Glycerate:NADP+ 2-oxidoreductase (EC 1.1.1.79, 1.1.1.81, 1.1.1.92), encoded by trd_1031 or trd_0796 or MetaCyc_GI0S_1019_MONOMER. KEGG R01392.
- H(+) + NADH(2-) + 3-hydroxypyruvate <=> D-glycerate + NAD(+) in the intracellular. D-Glycerate:NAD+ 2-oxidoreductase (EC 1.1.1.26, 1.1.1.29, 1.1.1.79, 1.1.1.81), encoded by trd_1031 or trd_0796. KEGG R01388.
- H(+) + 2-phospho-D-glycerate + ADP <=> D-glycerate + ATP in the intracellular. ATP:(R)-glycerate 2-phosphotransferase (EC 2.7.1.165, 2.7.1.31), encoded by MetaCyc_GI0S_1019_MONOMER. KEGG R08572.
- H(+) + NADH(2-) + 3-phospho-hydroxypyruvate <=> 3-phospho-D-glycerate + NAD(+) in the intracellular. 3-Phospho-D-glycerate:NAD+ 2-oxidoreductase (EC 1.1.1.95), encoded by trd_1777 or trd_1852 or MetaCyc_GI0S_1765_MONOMER. KEGG R01513.
- 3-phospho-D-glycerate <=> 2-phospho-D-glycerate in the intracellular. 2-Phospho-D-glycerate 2,3-phosphomutase (EC 5.4.2.1, 5.4.2.4), encoded by trd_0643 or trd_1065 or MetaCyc_GI0S_638_MONOMER. KEGG R01518.
- H(+) + NADH(2-) + lipoylprotein <=> dihydrolipoylprotein + NAD(+) in the intracellular. dihydrolipoylprotein:NAD+ oxidoreductase (EC 1.8.1.4), encoded by trd_A0486. KEGG R03815.
- NH4(+) + dihydrolipoylprotein + (6R)-5,10-methylenetetrahydrofolate <=> (6S)-5,6,7,8-tetrahydrofolate + S(8)-aminomethyldihydrolipoylprotein in the intracellular. S-aminomethyldihydrolipoylprotein:(6S)-tetrahydrofolate aminomethyltransferase (ammonia-forming) (EC 2.1.2.10), encoded by trd_0751 or trd_0755. KEGG R04125.
- CO(2) + S(8)-aminomethyldihydrolipoylprotein <=> glycine + lipoylprotein in the intracellular. glycine:lipoylprotein oxidoreductase (decarboxylating and acceptor-aminomethylating) (EC 1.4.4.2), encoded by trd_0164 or trd_0753. KEGG R03425.
- glycine + acetaldehyde <=> L-allothreonine zwitterion in the intracellular. L-Allothreonine acetaldehyde-lyase (EC 4.1.2.48, 4.1.2.49, 4.1.2.5), encoded by trd_1884 or MetaCyc_GI0S_1871_MONOMER. KEGG R06171.
- H2O + sarcosine + dioxygen <=> hydrogen peroxide + glycine + formaldehyde in the intracellular. sarcosine:oxygen oxidoreductase (demethylating) (EC 1.5.3.1), encoded by trd_0889 or trd_1773 or trd_A0740 or MetaCyc_GI0S_118_MONOMER or MetaCyc_GI0S_2708_MONOMER or MetaCyc_GI0S_1761_MONOMER. KEGG R00610.
- H2O + Electron-transferring flavoprotein + sarcosine <=> a reduced electron-transfer flavoprotein + glycine + formaldehyde in the intracellular. sarcosine:electron-transfer flavoprotein oxidoreductase (demethylating) (EC 1.5.8.3), encoded by trd_0889 or trd_1773 or trd_A0740. KEGG R00611.
- (6R)-5,10-methylenetetrahydrofolate + H2O + glycine <=> L-serine + (6S)-5,6,7,8-tetrahydrofolate in the intracellular. 5,10-Methylenetetrahydrofolate:glycine hydroxymethyltransferase (EC 2.1.2.1), encoded by trd_0755 or trd_0751 or MetaCyc_GI0S_748_MONOMER. KEGG R00945.
- NH4(+) + pyruvate <=> L-serine in the intracellular. L-serine ammonia-lyase (EC 4.2.1.13, 4.3.1.15, 4.3.1.17, 4.3.1.19), encoded by trd_0006. KEGG R00220.
- H2O + D-glyceraldehyde 3-phosphate + L-tryptophan zwitterion <=> L-serine + (1S,2R)-1-C-(indol-3-yl)glycerol 3-phosphate(2-) in the intracellular. L-serine hydro-lyase [adding 1-C-(indol-3-yl)glycerol 3-phosphate; L-tryptophan and glyceraldehyde-3-phosphate-forming] (EC 4.2.1.20), encoded by trd_0107 or trd_0108 or trd_A0200 or MetaCyc_GI0S_2168_MONOMER or MetaCyc_GI0S_105_MONOMER or MetaCyc_GI0S_106_MONOMER. KEGG R02722.
- L-serine + glyoxylate <=> glycine + 3-hydroxypyruvate in the intracellular. L-Serine:glyoxylate aminotransferase (EC 2.6.1.45), encoded by trd_0755 or MetaCyc_GI0S_1025_MONOMER. KEGG R00588.
- glycine + acetaldehyde <=> L-threonine zwitterion in the intracellular. L-threonine acetaldehyde-lyase (glycine-forming) (EC 4.1.2.48, 4.1.2.5), encoded by trd_1884. KEGG R00751.
- NH4(+) + 2-oxobutanoate <=> L-threonine zwitterion in the intracellular. L-threonine ammonia-lyase (2-oxobutanoate-forming) (EC 4.3.1.19), encoded by trd_0006 or MetaCyc_GI0S_5_MONOMER. KEGG R00996.
- O-phosphonato-L-homoserine(2-) + H2O <=> L-threonine zwitterion + phosphate in the intracellular. O-phospho-L-homoserine phosphate-lyase (adding water;L-threonine-forming) (EC 4.2.3.1, 4.2.99.2), encoded by trd_1252 or trd_1339 or trd_1894 or MetaCyc_GI0S_1327_MONOMER or MetaCyc_GI0S_1240_MONOMER or MetaCyc_GI0S_1881_MONOMER. KEGG R01466.
- 2 H(+) + NADH(2-) + L-2-amino-3-oxobutanoate <=> L-threonine zwitterion + NAD(+) in the intracellular. L-threonine:NAD+ oxidoreductase (EC 1.1.1.103), no gene assigned. KEGG R01465.
- H2O + glycine + dioxygen <=> NH4(+) + hydrogen peroxide + glyoxylate in the intracellular. glycine:oxygen oxidoreductase (deaminating) (EC 1.4.3.19, 1.4.3.3), encoded by MetaCyc_GI0S_2650_MONOMER. KEGG R00366.
- NH4(+) + hydrogen peroxide + methylglyoxal <=> ammonioacetone + H2O + dioxygen in the intracellular. aminoacetone:oxygen oxidoreductase(deaminating) (EC 1.4.3.21, 1.4.3.4), no gene assigned. KEGG R02529.
- H2O + O-phospho-L-serine <=> L-serine + phosphate in the intracellular. O-phospho-L-serine phosphohydrolase (EC 3.1.3.2, 3.1.3.26, 3.1.3.3, 3.1.3.8), no gene assigned. KEGG R00582.
- homocysteine zwitterion + betaine <=> N,N-dimethylglycine zwitterion + L-methionine zwitterion in the intracellular. Trimethylaminoacetate:L-homosysteine S-methyltransferase (EC 2.1.1.5), encoded by trd_0447 or trd_1049 or trd_1349. KEGG R02821.
- H2O + creatine zwitterion <=> urea + sarcosine in the intracellular. Creatine amidinohydrolase (EC 3.5.3.3), no gene assigned. KEGG R01566.
- 2-oxoglutarate + O-phospho-L-serine <=> 3-phospho-hydroxypyruvate + L-glutamate in the intracellular. 3-Phosphoserine:2-oxoglutarate aminotransferase (EC 2.6.1.52), no gene assigned. KEGG R04173.

Subsystem: Glycine, serine and threonine metabolism